A KEGG organism pathway
Organism: Listeria monocytogenes WSLC1001 (serotype 1/2a) (Prokaryotes > Bacteria > Bacilli > Listeria)
The steps and any description are KEGG's general ones. This genome's genes are matched to them by orthology.

[Reaction sequence 1]
1. UDP => dUDP. dUDP + Thioredoxin disulfide + H2O <=> Thioredoxin + UDP (R02018, EC 1.17.4.1). Catalysed by ribonucleoside-diphosphate reductase alpha chain: AX10_05070; ribonucleoside-diphosphate reductase beta chain: AX10_05065.
2. dUDP <=> dUTP. ATP + dUDP <=> ADP + dUTP (R02331, EC 2.7.4.6). Catalysed by nucleoside-diphosphate kinase: AX10_03885.
3. dUTP => dUMP. dUTP + H2O <=> dUMP + Diphosphate (R02100, EC 3.6.1.23). Catalysed by dUTP diphosphatase: AX10_02670.
4. dUMP => dTMP. dUMP + 5,10-Methylenetetrahydrofolate <=> Dihydrofolate + dTMP (R02101, EC 2.1.1.45). Catalysed by thymidylate synthase: AX10_03610.
5. dTMP => dTDP. ATP + dTMP <=> ADP + dTDP (R02094, EC 2.7.4.9). Catalysed by dTMP kinase: AX10_07635.
6. dTDP <=> dTTP. ATP + dTDP <=> ADP + dTTP (R02093, EC 2.7.4.6). Catalysed by nucleoside-diphosphate kinase: AX10_03885.

[Reaction sequence 2]
1. UMP <=> UDP. ATP + UMP <=> ADP + UDP (R00158, EC 2.7.4.22). Catalysed by uridylate kinase: pyrH (AX10_00640).
2. UDP <=> UTP. ATP + UDP <=> ADP + UTP (R00156, EC 2.7.4.6). Catalysed by nucleoside-diphosphate kinase: AX10_03885.
3. UTP => CTP. ATP + UTP + Ammonia <=> ADP + Orthophosphate + CTP (R00571, EC 6.3.4.2). Catalysed by CTP synthase: pyrG (AX10_06865). Alternatively: ATP + UTP + L-Glutamine + H2O <=> ADP + Orthophosphate + CTP + L-Glutamate (R00573, EC 6.3.4.2). Catalysed by CTP synthase: pyrG.
4. CTP <=> CDP. ATP + CDP <=> ADP + CTP (R00570, EC 2.7.4.6). Catalysed by nucleoside-diphosphate kinase: AX10_03885.

[Reaction sequence 3]
1. ADP => dADP. dADP + Thioredoxin disulfide + H2O <=> Thioredoxin + ADP (R02017, EC 1.17.4.1). Catalysed by ribonucleoside-diphosphate reductase alpha chain: AX10_05070; ribonucleoside-diphosphate reductase beta chain: AX10_05065.
2. dADP => dATP. ATP + dADP <=> ADP + dATP (R01137, EC 2.7.4.6). Catalysed by nucleoside-diphosphate kinase: AX10_03885.
3. New starting compound: GDP => dGDP. dGDP + Thioredoxin disulfide + H2O <=> GDP + Thioredoxin (R02019, EC 1.17.4.1). Catalysed by ribonucleoside-diphosphate reductase alpha chain: AX10_05070; ribonucleoside-diphosphate reductase beta chain: AX10_05065.
4. dGDP => dGTP. ATP + dGDP <=> ADP + dGTP (R01857, EC 2.7.4.6). Catalysed by nucleoside-diphosphate kinase: AX10_03885.
5. New starting compound: CDP => dCDP. dCDP + Thioredoxin disulfide + H2O <=> Thioredoxin + CDP (R02024, EC 1.17.4.1). Catalysed by ribonucleoside-diphosphate reductase alpha chain: AX10_05070; ribonucleoside-diphosphate reductase beta chain: AX10_05065.
6. dCDP <=> dCTP. ATP + dCDP <=> ADP + dCTP (R02326, EC 2.7.4.6). Catalysed by nucleoside-diphosphate kinase: AX10_03885.
7. New starting compound: UDP => dUDP. Reaction R02018 (AX10_05070, AX10_05065), as in step 1 of reaction sequence 1.
8. dUDP <=> dUTP. Reaction R02331 (AX10_03885), as in step 2 of reaction sequence 1.

[Reaction sequence 4]
1. L-Glutamine => Carbamoyl phosphate. 2 ATP + L-Glutamine + HCO3- + H2O <=> 2 ADP + Orthophosphate + L-Glutamate + Carbamoyl phosphate (R00575, EC 6.3.5.5). Catalysed by carbamoyl-phosphate synthase large subunit: AX10_03410; carbamoyl-phosphate synthase small subunit: AX10_03415.
2. Carbamoyl phosphate => N-Carbamoyl-L-aspartate. Carbamoyl phosphate + L-Aspartate <=> Orthophosphate + N-Carbamoyl-L-aspartate (R01397, EC 2.1.3.2). Catalysed by aspartate carbamoyltransferase catalytic subunit: AX10_03425.
3. N-Carbamoyl-L-aspartate <=> (S)-Dihydroorotate. (S)-Dihydroorotate + H2O <=> N-Carbamoyl-L-aspartate (R01993, EC 3.5.2.3). Catalysed by dihydroorotase: AX10_03420.
4. (S)-Dihydroorotate <=> Orotate. (S)-Dihydroorotate + NAD+ <=> Orotate + H+ + NADH (R01869, EC 1.3.1.14). Catalysed by dihydroorotate dehydrogenase electron transfer subunit: AX10_03405; dihydroorotate dehydrogenase (NAD+) catalytic subunit: AX10_03400.
5. Orotate + 5-Phospho-alpha-D-ribose 1-diphosphate <=> Orotidine 5'-phosphate. Orotidine 5'-phosphate + Diphosphate <=> Orotate + 5-Phospho-alpha-D-ribose 1-diphosphate (R01870, EC 2.4.2.10). Catalysed by orotate phosphoribosyltransferase: AX10_03390.
6. Orotidine 5'-phosphate => UMP. Orotidine 5'-phosphate <=> UMP + CO2 (R00965, EC 4.1.1.23). Catalysed by orotidine-5'-phosphate decarboxylase: AX10_03395.

[Further reactions]
- Uracil => UMP. UMP + Diphosphate <=> Uracil + 5-Phospho-alpha-D-ribose 1-diphosphate (R00966, EC 2.4.2.9). Catalysed by uracil phosphoribosyltransferase: upp (AX10_06760); pyrimidine operon attenuation protein / uracil phosphoribosyltransferase: AX10_03435.
- UMP => Uridine. UMP + H2O <=> Uridine + Orthophosphate (R00963, EC 3.1.3.5). Catalysed by 5'-nucleotidase: AX10_09125.
- Uridine => UMP. ATP + Uridine <=> ADP + UMP (R00964, EC 2.7.1.48). Catalysed by uridine kinase: AX10_01565.
- Uracil <=> Pseudouridine 5'-phosphate. Uracil + D-Ribose 5-phosphate <=> Pseudouridine 5'-phosphate + H2O (R01055, EC 4.2.1.70). Catalysed by pseudouridylate synthase: AX10_05675.
- Uridine => UMP. UTP + Uridine <=> UDP + UMP (R00967). Catalysed by uridine kinase: AX10_01565.
- Uridine => UMP. GTP + Uridine <=> GDP + UMP (R00968, EC 2.7.1.48). Catalysed by uridine kinase: AX10_01565.
- Uridine => UMP. ITP + Uridine <=> IDP + UMP (R00970). Catalysed by uridine kinase: AX10_01565.
- Uridine <=> Uracil. Uridine + Orthophosphate <=> Uracil + alpha-D-Ribose 1-phosphate (R01876, EC 2.4.2.2). Catalysed by pyrimidine-nucleoside phosphorylase: deoA (AX10_04205).
- Uridine => UMP. dGTP + Uridine <=> dGDP + UMP (R01880). Catalysed by uridine kinase: AX10_01565.
- Uridine => UMP. dTTP + Uridine <=> dTDP + UMP (R02097). Catalysed by uridine kinase: AX10_01565.
- Uridine => UMP. dCTP + Uridine <=> dCDP + UMP (R02327). Catalysed by uridine kinase: AX10_01565.
- Uridine => UMP. dUTP + Uridine <=> dUDP + UMP (R02332). Catalysed by uridine kinase: AX10_01565.
- dUMP => dUDP. ATP + dUMP <=> ADP + dUDP (R02098, EC 2.7.4.9). Catalysed by dTMP kinase: AX10_07635.
- dUMP => Deoxyuridine. dUMP + H2O <=> Deoxyuridine + Orthophosphate (R02102, EC 3.1.3.5). Catalysed by 5'-nucleotidase: AX10_09125.
- Deoxyuridine => dUMP. ATP + Deoxyuridine <=> ADP + dUMP (R02099, EC 2.7.1.21). Catalysed by thymidine kinase: AX10_06790.
- Deoxyuridine <=> Uracil. Deoxyuridine + Orthophosphate <=> Uracil + 2-Deoxy-D-ribose 1-phosphate (R02484, EC 2.4.2.2). Catalysed by pyrimidine-nucleoside phosphorylase: deoA.
- dTMP => Thymidine. dTMP + H2O <=> Thymidine + Orthophosphate (R01569, EC 3.1.3.5). Catalysed by 5'-nucleotidase: AX10_09125.
- Thymidine => dTMP. ATP + Thymidine <=> ADP + dTMP (R01567, EC 2.7.1.21). Catalysed by thymidine kinase: AX10_06790.
- Thymidine <=> Thymine + 2-Deoxy-D-ribose 1-phosphate. Thymidine + Orthophosphate <=> Thymine + 2-Deoxy-D-ribose 1-phosphate (R01570, EC 2.4.2.2). Catalysed by pyrimidine-nucleoside phosphorylase: deoA.
- UTP => dUTP. UTP + Formate <=> dUTP + CO2 + H2O (R11635, EC 1.1.98.6). Catalysed by ribonucleoside-triphosphate reductase (formate): AX10_09915.
- Cytosine <=> Cytidine. Cytidine + Orthophosphate <=> Cytosine + alpha-D-Ribose 1-phosphate (R02296, EC 2.4.2.2). Catalysed by pyrimidine-nucleoside phosphorylase: deoA.
- Cytidine => CMP. ATP + Cytidine <=> ADP + CMP (R00513, EC 2.7.1.48). Catalysed by uridine kinase: AX10_01565.
- CMP => Cytidine. CMP + H2O <=> Cytidine + Orthophosphate (R00511, EC 3.1.3.5). Catalysed by 5'-nucleotidase: AX10_09125.
- Cytidine => CMP. UTP + Cytidine <=> UDP + CMP (R00516). Catalysed by uridine kinase: AX10_01565.
- CMP <=> CDP. ATP + CMP <=> ADP + CDP (R00512, EC 2.7.4.25). Catalysed by CMP/dCMP kinase: AX10_03935.
- dCMP => dUMP. dCMP + H2O <=> dUMP + Ammonia (R01663, EC 3.5.4.12). Catalysed by dCMP deaminase: AX10_01495.
- dCMP => Deoxycytidine. dCMP + H2O <=> Deoxycytidine + Orthophosphate (R01664, EC 3.1.3.5). Catalysed by 5'-nucleotidase: AX10_09125.
- dCMP <=> dCDP. ATP + dCMP <=> ADP + dCDP (R01665, EC 2.7.4.25). Catalysed by CMP/dCMP kinase: AX10_03935.
- 2'-Deoxy-5-hydroxymethylcytidine-5'-diphosphate => 2'-Deoxy-5-hydroxymethylcytidine-5'-triphosphate. 2'-Deoxy-5-hydroxymethylcytidine-5'-diphosphate + ATP <=> 2'-Deoxy-5-hydroxymethylcytidine-5'-triphosphate + ADP (R00139, EC 2.7.4.6). Catalysed by nucleoside-diphosphate kinase: AX10_03885.
- Deoxycytidine => Deoxyuridine. Deoxycytidine + H2O <=> Deoxyuridine + Ammonia (R02485, EC 3.5.4.5). Catalysed by cytidine deaminase: AX10_01395.
- Cytidine => CMP. GTP + Cytidine <=> GDP + CMP (R00517, EC 2.7.1.48). Catalysed by uridine kinase: AX10_01565.
- Cytidine => CMP. dATP + Cytidine <=> dADP + CMP (R01548). Catalysed by uridine kinase: AX10_01565.
- Cytidine => Uridine. Cytidine + H2O <=> Uridine + Ammonia (R01878, EC 3.5.4.5). Catalysed by cytidine deaminase: AX10_01395.
- Cytidine => CMP. dGTP + Cytidine <=> dGDP + CMP (R02091). Catalysed by uridine kinase: AX10_01565.
- Cytidine => CMP. dCTP + Cytidine <=> dCDP + CMP (R02371). Catalysed by uridine kinase: AX10_01565.
- Cytidine => CMP. dUTP + Cytidine <=> dUDP + CMP (R02372). Catalysed by uridine kinase: AX10_01565.
- CTP => dCTP. CTP + Formate <=> dCTP + CO2 + H2O (R11636, EC 1.1.98.6). Catalysed by ribonucleoside-triphosphate reductase (formate): AX10_09915.
- 2',3'-Cyclic UMP => 3'-UMP. 2',3'-Cyclic UMP + H2O <=> 3'-UMP (R03538, EC 3.1.4.16). Catalysed by 2',3'-cyclic-nucleotide 2'-phosphodiesterase: AX10_01085.
- 2',3'-Cyclic CMP => 3'-CMP. 2',3'-Cyclic CMP + H2O <=> 3'-CMP (R03929, EC 3.1.4.16). Catalysed by 2',3'-cyclic-nucleotide 2'-phosphodiesterase: AX10_01085.

[Compounds on the reference map, across all species]
UDP; DNA; RNA; CMP; CTP; L-Glutamine; UTP; Urea; beta-Alanine; UMP; Uracil; CDP; 5-Phospho-alpha-D-ribose 1-diphosphate; Carbamoyl phosphate; Thymine; Thymidine; 3-Oxopropanoate; dCMP; Orotate; Uridine; (S)-Dihydroorotate; dTDP; dTMP; dUMP; Cytosine; Malonate; 5,6-Dihydrouracil; N-Carbamoyl-L-aspartate; dCTP; dTTP; dUTP; Cytidine; Deoxyuridine; 2-Deoxy-D-ribose 1-phosphate; dCDP; Barbiturate; Deoxycytidine; 3',5'-Cyclic CMP; 3-Hydroxypropanoate; Orotidine 5'-phosphate; Pseudouridine 5'-phosphate; (R)-3-Amino-2-methylpropanoate; dUDP; 3'-UMP; Carbamate; Pseudouridine; Methylmalonate; 2',3'-Cyclic CMP; 2',3'-Cyclic UMP; 5-Methylcytosine; 3-Ureidopropionate; 5-Hydroxymethyldeoxycytidylate; 5-Methylbarbiturate; 3'-CMP; P1,P4-Bis(5'-uridyl) tetraphosphate; 2'-Deoxy-5-hydroxymethylcytidine-5'-diphosphate; 2'-Deoxy-5-hydroxymethylcytidine-5'-triphosphate; 3-Oxo-3-ureidopropanoate; (Z)-3-Ureidoacrylate peracid; (Z)-3-Peroxyaminoacrylate; Aminoacrylate; Ureidoacrylate; 3-Oxo-3-ureidoisobutyrate; (R)-5,6-Dihydrothymine; (R)-3-Ureidoisobutyrate; 3',5'-Cyclic UMP

The pathway described above: Pyrimidine metabolism - Listeria monocytogenes WSLC1001 (serotype 1/2a)
KEGG pathway lmow00240
Class: Metabolism > Nucleotide metabolism

[Modules complete in this genome]
- Pyrimidine ribonucleotide biosynthesis, UMP => UDP/UTP,CDP/CTP (M00052)
- Deoxyribonucleotide biosynthesis, ADP/GDP/CDP/UDP => dATP/dGTP/dCTP/dUTP (M00053)
- Pyrimidine deoxyribonucleotide biosynthesis, UDP => dTTP (M00938)

[Related pathways]
- Pentose phosphate pathway; Arginine biosynthesis; Alanine, aspartate and glutamate metabolism; Valine, leucine and isoleucine degradation; beta-Alanine metabolism
